KBase model GCF_000195315.1: Reactions with no subsystem (part 1 of 2)
Organism: Coriobacterium glomerans PW2
191 reactions and 144 genes.

1. DNA replication (rxn13783_c0)
   -> DNA replication  (cytosol)
   Genes: CORGL_RS09100 and CORGL_RS05365 and CORGL_RS05300 and CORGL_RS00035 and CORGL_RS00030 and CORGL_RS02200 and CORGL_RS02190 and CORGL_RS04205 and CORGL_RS04615 and CORGL_RS00010 and CORGL_RS06140 and CORGL_RS05505 and CORGL_RS02675 and CORGL_RS08480 and CORGL_RS00015 and CORGL_RS04610 and CORGL_RS07475

2. GramPositiveBiomass auto biomass (bio1_biomass)
   41.2914 ATP + 0.00793966 NAD + 0.00793966 NADP + 0.00793966 CoA + 0.00793966 FAD + 0.00793966 Pyridoxal phosphate + 0.00793966 S-Adenosyl-L-methionine + 0.261005 L-Glutamate + 0.00793966 Heme + 0.00793966 Mn2+ + 0.409331 Glycine + 0.00793966 Zn2+ + 0.267561 L-Alanine + 0.0424026 GTP + 0.323695 L-Lysine + 0.148326 L-Aspartate + 0.00793966 GSH + 0.00793966 Sulfate + 0.193398 L-Arginine + 0.0261242 CTP + 0.261005 L-Glutamine + 0.216753 L-Serine + 0.00793966 TPP + 0.00793966 Cu2+ + 0.113498 L-Methionine + 0.0282247 UTP + 0.00793966 Ca2+ + 0.0544956 L-Tryptophan + 0.176189 L-Phenylalanine + 41.257 H+ + 0.11104 L-Tyrosine + 0.056954 L-Cysteine + 0.00793966 Tetrahydrofolate + 0.00793966 Cl- + 0.34746 L-Leucine + 0.0106407 dATP + 0.00793966 Putrescine + 0.0819482 L-Histidine + 0.161028 L-Proline + 0.148326 L-Asparagine + 0.00793966 Co2+ + 0.307716 L-Valine + 0.186842 L-Threonine + 0.00793966 Calomide + 0.00793966 10-Formyltetrahydrofolate + 0.00793966 K+ + 0.00793966 Riboflavin + 0.0162298 dGTP + 0.00793966 Mg + 0.00793966 Spermidine + 0.270429 L-Isoleucine + 0.00793966 5-Methyltetrahydrofolate + 0.0162298 dCTP + 0.0106407 TTP + 0.00793966 Siroheme + 0.00180606 Bactoprenyl diphosphate + 0.00793966 Fe2+ + 0.00793966 fe3 + 0.00180606 tcam + 0.00793966 ACP + 0.00793966 2-Demethylmenaquinone 8 + 0.00793966 Menaquinone 8 + 0.00858713 phosphatidylethanolamine dioctadecanoyl + 0.00858713 Phosphatidylglycerol dioctadecanoyl + 0.00793966 Ubiquinone-8 + 0.00180606 Peptidoglycan polymer (n subunits) + 0.00180606 glycerol teichoic acid (n=45), linked, unsubstituted + 0.00180606 glycerol teichoic acid (n=45), linked, D-ala substituted + 0.00180606 glycerol teichoic acid (n=45), linked, glucose substituted + 0.00858713 Diisoheptadecanoylphosphatidylethanolamine + 0.00858713 Dianteisoheptadecanoylphosphatidylethanolamine + 0.00858713 Diisoheptadecanoylphosphatidylglycerol + 0.00858713 Dianteisoheptadecanoylphosphatidylglycerol + 0.00180606 Stearoyllipoteichoic acid (n=24), linked, unsubstituted + 0.00180606 Isoheptadecanoyllipoteichoic acid (n=24), linked, unsubstituted + 0.00180606 Anteisoheptadecanoyllipoteichoic acid (n=24), linked, unsubstituted + 0.00180606 Stearoyllipoteichoic acid (n=24), linked, glucose substituted + 0.00180606 Isoheptadecanoyllipoteichoic acid (n=24), linked, glucose substituted + 0.00180606 Anteisoheptadecanoyllipoteichoic acid (n=24), linked, glucose substituted + 0.00180606 Stearoyllipoteichoic acid (n=24), linked, N-acetyl-D-glucosamine + 0.00180606 Isoheptadecanoyllipoteichoic acid (n=24), linked, N-acetyl-D-glucosamine + 0.00180606 Anteisoheptadecanoyllipoteichoic acid (n=24), linked, N-acetyl-D-glucosamine + 0.00180606 Stearoyllipoteichoic acid (n=24), linked, D-alanine substituted + 0.00180606 Isoheptadecanoyllipoteichoic acid (n=24), linked, D-alanine substituted + 0.00180606 Anteisoheptadecanoyllipoteichoic acid (n=24), linked, D-alanine substituted + 0.00858713 Stearoylcardiolipin (B. subtilis) + 0.00858713 Isoheptadecanoylcardiolipin (B. subtilis) + 0.00858713 Anteisoheptadecanoylcardiolipin (B. subtilis) + Protein biosynthesis + DNA replication + RNA transcription -> 45.354 H2O + 41.257 ADP + 41.2491 Phosphate + 0.184887 PPi + 0.00793966 Dimethylbenzimidazole + 0.00793966 Cobinamide + Biomass + 0.00793966 apo-ACP + 0.00722423 Peptidoglycan polymer (n-1 subunits)  (cytosol)

3. Teichoic acid (glucose substituted) export (rxn10195_c0), EC 3.6.3.40
   Prenol-45n teichoic acid-glucose substituted + Peptidoglycan polymer (n-1 subunits) <-> H+ + Undecaprenylphosphate + glycerol teichoic acid (n=45), linked, glucose substituted  (cytosol)
   Genes: CORGL_RS05280 and CORGL_RS00850

4. Teichoic acid (unsubstituted) export (rxn10194_c0), EC 3.6.3.40
   Prenol-45n teichoic acid + Peptidoglycan polymer (n-1 subunits) <-> H+ + Undecaprenylphosphate + glycerol teichoic acid (n=45), linked, unsubstituted  (cytosol)
   Genes: CORGL_RS05280 and CORGL_RS00850

5. Teichoic acid (D-alanine substituted) export (rxn10196_c0), EC 3.6.3.40
   Prenol-45n teichoic acid-alanine substituted + Peptidoglycan polymer (n-1 subunits) <-> H+ + Undecaprenylphosphate + glycerol teichoic acid (n=45), linked, D-ala substituted  (cytosol)
   Genes: CORGL_RS05280 and CORGL_RS00850

6. Peptidoglycan subunit synthesis (rxn10199_c0)
   Undecaprenyl-diphospho-N-acetylmuramoyl--N-acetylglucosamine-L-ala-D-glu-meso-2-6-diaminopimeloyl-D-ala-D-ala + Peptidoglycan polymer (n-1 subunits) <-> Bactoprenyl diphosphate + Peptidoglycan polymer (n subunits)  (cytosol)
   Genes: CORGL_RS06630

7. aminopeptidase (rxn12637_c0), EC 3.4.13.18
   H2O + gly-asp-L <-> Glycine + L-Aspartate  (cytosol)
   Genes: CORGL_RS06700 or CORGL_RS05090

8. Gly-Phe aminopeptidase (rxn12846_c0), EC 3.4.11.2
   H2O + Gly-Phe <-> Glycine + L-Phenylalanine  (cytosol)
   Genes: CORGL_RS06700 or CORGL_RS05090

9. aminopeptidase (rxn12641_c0), EC 3.4.13.18
   H2O + L-alanylglycine <-> Glycine + L-Alanine  (cytosol)
   Genes: CORGL_RS06700 or CORGL_RS05090

10. Gly-Try aminopeptidase (rxn12847_c0), EC 3.4.11.2
   H2O + Gly-Tyr <-> Glycine + L-Tyrosine  (cytosol)
   Genes: CORGL_RS06700 or CORGL_RS05090

11. aminopeptidase (rxn12646_c0), EC 3.4.13.18
   H2O + Gly-Gln <-> Glycine + L-Glutamine  (cytosol)
   Genes: CORGL_RS06700 or CORGL_RS05090

12. Gly-Cys aminopeptidase (rxn12844_c0), EC 3.4.11.2
   H2O + Gly-Cys <-> Glycine + L-Cysteine  (cytosol)
   Genes: CORGL_RS06700 or CORGL_RS05090

13. methionyl aminopeptidase (rxn12634_c0)
   H2O + gly-glu-L <-> L-Glutamate + Glycine  (cytosol)
   Genes: CORGL_RS06700 or CORGL_RS05090

14. 10-Formyltetrahydrofolate:L-glutamate ligase (ADP-forming) (rxn01210_c0), EC 6.3.2.12, 6.3.2.17
   ATP + L-Glutamate + 10-Formyltetrahydrofolate -> ADP + Phosphate + H+ + 10-Formyl-THF-L-glutamate  (cytosol)
   Genes: CORGL_RS04140
   KEGG R01654

15. methionyl aminopeptidase (rxn12640_c0)
   H2O + ala-L-glu-L <-> L-Glutamate + L-Alanine  (cytosol)
   Genes: CORGL_RS06700 or CORGL_RS05090

16. 4-Hydroxy-L-glutamate:2-oxoglutarate aminotransferase (rxn02339_c0), EC 2.6.1.23
   2-Oxoglutarate + 4-Hydroxy-L-glutamate <-> L-Glutamate + 4-Hydroxy-2-oxoglutarate  (cytosol)
   Genes: CORGL_RS04590 and CORGL_RS02780
   KEGG R03266

17. methionyl aminopeptidase (rxn12644_c0)
   H2O + ala-L-Thr-L <-> L-Alanine + L-Threonine  (cytosol)
   Genes: CORGL_RS06700 or CORGL_RS05090

18. aminopeptidase (rxn12639_c0), EC 3.4.13.18
   H2O + Ala-Gln <-> L-Alanine + L-Glutamine  (cytosol)
   Genes: CORGL_RS06700 or CORGL_RS05090

19. aminopeptidase (rxn12633_c0), EC 3.4.13.18
   H2O + ala-L-asp-L <-> L-Alanine + L-Aspartate  (cytosol)
   Genes: CORGL_RS06700 or CORGL_RS05090

20. aminopeptidase (rxn12642_c0), EC 3.4.13.18
   H2O + Ala-His <-> L-Alanine + L-Histidine  (cytosol)
   Genes: CORGL_RS06700 or CORGL_RS05090

21. methionyl aminopeptidase (rxn12636_c0)
   H2O + H+ + met-L-ala-L <-> L-Alanine + L-Methionine  (cytosol)
   Genes: CORGL_RS06700 or CORGL_RS05090

22. aminopeptidase (rxn12635_c0), EC 3.4.13.18
   H2O + Gly-Met <-> Glycine + L-Methionine  (cytosol)
   Genes: CORGL_RS06700 or CORGL_RS05090

23. Gly-Leu aminopeptidase (rxn12845_c0), EC 3.4.11.2
   H2O + Gly-Leu <-> Glycine + L-Leucine  (cytosol)
   Genes: CORGL_RS06700 or CORGL_RS05090

24. methionyl aminopeptidase (rxn12645_c0)
   H2O + gly-asn-L <-> Glycine + L-Asparagine  (cytosol)
   Genes: CORGL_RS06700 or CORGL_RS05090

25. para-aminobenzoate synthetase component II (rxn11258_c0)
   L-Glutamine + Chorismate -> Pyruvate + L-Glutamate + H+ + ABEE  (cytosol)

26. pyruvate ferredoxin oxidoreductase (rxn05938_c0), EC 1.2.7.1
   CO2 + Acetyl-CoA + H+ + Reducedferredoxin <-> CoA + Pyruvate + Oxidizedferredoxin  (cytosol)
   Genes: CORGL_RS08465

27. anteisopentadecanoyl-glycerol-3-phosphate O-acyltransferase (rxn10209_c0), EC 2.3.1.15
   Glycerol-3-phosphate + fa4coa -> CoA + 1-anteisopentadecanoyl-sn-glycerol 3-phosphate  (cytosol)
   Genes: CORGL_RS04650 and CORGL_RS05380

28. anteisopentadecanoyl-1-acylglycerol-3-phosphate O-acyltransferase (rxn10218_c0), EC 2.3.1.51
   fa4coa + 1-anteisopentadecanoyl-sn-glycerol 3-phosphate -> CoA + H+ + 1,2-dianteisopentadecanoyl-sn-glycerol 3-phosphate  (cytosol)
   Genes: CORGL_RS04630

29. anteisopentadecanoyl-phosphatidate cytidylyltransferase (rxn10224_c0), EC 2.7.7.41
   CTP + 1,2-dianteisopentadecanoyl-sn-glycerol 3-phosphate <-> PPi + H+ + CDP-1,2-dianteisopentadecanoylglycerol  (cytosol)
   Genes: CORGL_RS04525

30. anteisopentadecanoyl-CDPdiacylglycerol:sn-glycerol-3-phosphate 3-phosphatidyltransferase (rxn10263_c0), EC 2.7.8.5
   Glycerol-3-phosphate + CDP-1,2-dianteisopentadecanoylglycerol <-> CMP + Dianteisopentadecanoylphosphatidylglycerophosphate  (cytosol)
   Genes: CORGL_RS05025 and CORGL_RS04905

31. anteisopentadecanoyl-Diacylglycerol kinase (rxn10257_c0), EC 2.7.1.107
   ATP + 1,2-Dianteisopentadecanoyl-sn-glycerol <-> ADP + 1,2-dianteisopentadecanoyl-sn-glycerol 3-phosphate  (cytosol)
   Genes: CORGL_RS04250

32. anteisoheptadecanoyl-Diacylglycerol kinase (rxn10254_c0), EC 2.7.1.107
   ATP + 1,2-Dianteisoheptadecanoyl-sn-glycerol <-> ADP + 1,2-dianteisoheptadecanoyl-sn-glycerol 3-phosphate  (cytosol)
   Genes: CORGL_RS04250

33. anteisoheptadecanoyl-phosphatidate cytidylyltransferase (rxn10221_c0), EC 2.7.7.41
   CTP + 1,2-dianteisoheptadecanoyl-sn-glycerol 3-phosphate <-> PPi + H+ + CDP-1,2-dianteisoheptadecanoylglycerol  (cytosol)
   Genes: CORGL_RS04525

34. anteisoheptadecanoyl-CDPdiacylglycerol:sn-glycerol-3-phosphate 3-phosphatidyltransferase (rxn10260_c0), EC 2.7.8.5
   Glycerol-3-phosphate + CDP-1,2-dianteisoheptadecanoylglycerol <-> CMP + Dianteisoheptadecanoylphosphatidylglycerophosphate  (cytosol)
   Genes: CORGL_RS05025 and CORGL_RS04905

35. anteisoheptadecanoyl-Phosphatidylglycerophosphate phosphohydrolase (rxn10266_c0), EC 3.1.3.27
   H2O + Dianteisoheptadecanoylphosphatidylglycerophosphate -> Phosphate + H+ + Dianteisoheptadecanoylphosphatidylglycerol  (cytosol)

36. anteisoheptadecanoyl-cardiolipin synthase (rxn10338_c0)
   2 Dianteisoheptadecanoylphosphatidylglycerol -> Glycerol + Anteisoheptadecanoylcardiolipin (B. subtilis)  (cytosol)

37. anteisoheptadecanoyl-CDPdiacylglycerol-serine O-phosphatidyltransferase (rxn10227_c0), EC 2.7.8.8
   L-Serine + CDP-1,2-dianteisoheptadecanoylglycerol -> CMP + 2 H+ + Dianteisoheptadecanoylphosphatidylserine  (cytosol)

38. anteisoheptadecanoyl-phosphatidylserine decarboxylase (rxn10233_c0), EC 4.1.1.65
   2 H+ + Dianteisoheptadecanoylphosphatidylserine -> CO2 + Dianteisoheptadecanoylphosphatidylethanolamine  (cytosol)

39. 8-methyl-3-oxo-nonanoyl-ACP:NADP+ oxidoreductase (rxn05418_c0), EC 1.1.1.0
   NADPH + H+ + 8-methyl-3-oxo-nonanoyl-ACP <-> NADP + 8-methyl-3-hydroxy-nonanoyl-ACP  (cytosol)
   Genes: CORGL_RS02755

40. NAD kinase (dTTP) (rxn10060_c0), EC 2.7.1.23
   NAD + TTP <-> NADP + H+ + dTDP  (cytosol)
   Genes: CORGL_RS05060

41. palmitoyl-lipoteichoic acid synthesis (n=24), linked, N-acetylglucosamine substituted (rxn10307_c0), EC 2.7.8.-
   24 UDP-N-acetylglucosamine + Palmitoyllipoteichoic acid (n=24), linked, unsubstituted <-> 24 UDP + Palmitoyllipoteichoic acid (n=24), linked, N-acetyl-D-glucosamine  (cytosol)
   Genes: CORGL_RS03400

42. methionyl aminopeptidase (rxn12638_c0)
   H2O + gly-pro-L -> Glycine + L-Proline  (cytosol)
   Genes: CORGL_RS06700 or CORGL_RS05090

43. 3-Hydroxyoctodecanoyl-ACP:NADP+ oxidoreductase (rxn05461_c0), EC 1.1.1.0
   NADPH + H+ + 3-Oxooctodecanoyl-ACP <-> NADP + 3-Hydroxyoctodecanoyl-ACP  (cytosol)
   Genes: CORGL_RS02755

44. isopentadecanoyl-Diacylglycerol kinase (rxn10256_c0), EC 2.7.1.107
   ATP + 1,2-Diisopentadecanoyl-sn-glycerol <-> ADP + 1,2-diisopentadecanoyl-sn-glycerol 3-phosphate  (cytosol)
   Genes: CORGL_RS04250

45. isopentadecanoyl-phosphatidate cytidylyltransferase (rxn10223_c0), EC 2.7.7.41
   CTP + 1,2-diisopentadecanoyl-sn-glycerol 3-phosphate <-> PPi + H+ + CDP-1,2-diisopentadecanoylglycerol  (cytosol)
   Genes: CORGL_RS04525

46. isopentadecanoyl-CDPdiacylglycerol:sn-glycerol-3-phosphate 3-phosphatidyltransferase (rxn10262_c0), EC 2.7.8.5
   Glycerol-3-phosphate + CDP-1,2-diisopentadecanoylglycerol <-> CMP + Diisopentadecanoylphosphatidylglycerophosphate  (cytosol)
   Genes: CORGL_RS05025 and CORGL_RS04905

47. anteisopentadecanoyl-lipoteichoic acid synthesis (n=24), linked, N-acetylglucosamine substituted (rxn10314_c0), EC 2.7.8.-
   24 UDP-N-acetylglucosamine + Anteisopentadecanoyllipoteichoic acid (n=24), linked, unsubstituted <-> 24 UDP + Anteisopentadecanoyllipoteichoic acid (n=24), linked, N-acetyl-D-glucosamine  (cytosol)
   Genes: CORGL_RS03400

48. stearoyl-1-acylglycerol-3-phosphate O-acyltransferase (rxn10213_c0), EC 2.3.1.51
   H+ + strcoa + 1-octadecanoyl-sn-glycerol 3-phosphate -> CoA + 1,2-dioctadecanoyl-sn-glycerol 3-phosphate  (cytosol)
   Genes: CORGL_RS04630

49. NCAIR synthetase and NCAIR mutase (rxn05229_c0)
   ATP + H2CO3 + AIR -> ADP + Phosphate + H+ + 5'-Phosphoribosyl-4-carboxy-5-aminoimidazole  (cytosol)
   Genes: CORGL_RS09030

50. 4-methyl-3-oxo-pentanoyl-ACP:NADP+ oxidoreductase (rxn05410_c0), EC 1.1.1.0
   NADPH + H+ + 4-methyl-3-oxo-pentanoyl-ACP <-> NADP + 4-methyl-3-hydroxy-pentanoyl-ACP  (cytosol)
   Genes: CORGL_RS02755

51. isopentadecanoyl-glycerol-3-phosphate O-acyltransferase (rxn10208_c0), EC 2.3.1.15
   Glycerol-3-phosphate + fa3coa -> CoA + 1-isopentadecanoyl-sn-glycerol 3-phosphate  (cytosol)
   Genes: CORGL_RS04650 and CORGL_RS05380

52. isopentadecanoyl-1-acylglycerol-3-phosphate O-acyltransferase (rxn10217_c0), EC 2.3.1.51
   fa3coa + 1-isopentadecanoyl-sn-glycerol 3-phosphate -> CoA + H+ + 1,2-diisopentadecanoyl-sn-glycerol 3-phosphate  (cytosol)
   Genes: CORGL_RS04630

53. 10-methyl-3-oxo-undecanoyl-ACP:NADP+ oxidoreductase (rxn05422_c0), EC 1.1.1.0
   NADPH + H+ + 10-methyl-3-oxo-undecanoyl-ACP <-> NADP + 10-methyl-3-hydroxy-undecanoyl-ACP  (cytosol)
   Genes: CORGL_RS02755

54. 4-amino-5-hydroxymethyl-2-methylpyrimidine synthetase (rxn09997_c0)
   H2O + AIR <-> 0.5 O2 + Phosphate + H+ + Glycolaldehyde + Toxopyrimidine  (cytosol)
   Genes: CORGL_RS06265

55. guanylate kinase (GMP:dATP) (rxn09562_c0)
   H+ + dATP + GMP <-> GDP + dADP  (cytosol)
   Genes: CORGL_RS05220

56. RNA transcription (rxn13784_c0)
   -> RNA transcription  (cytosol)
   Genes: CORGL_RS05330 and CORGL_RS06670 and CORGL_RS06840 and CORGL_RS06845 and CORGL_RS04435 and CORGL_RS05295 and CORGL_RS05370 and CORGL_RS05655

57. alpha-N-arabinofuranosidase (rxn09988_c0), EC 3.2.1.55
   2 H2O + Arabinan -> 3 L-Arabinose  (cytosol)
   Genes: CORGL_RS08040

58. aminopeptidase (rxn12643_c0), EC 3.4.13.18
   H2O + Ala-Leu -> L-Alanine + L-Leucine  (cytosol)
   Genes: CORGL_RS06700 or CORGL_RS05090

59. Protein biosynthesis (rxn13782_c0)
   -> Protein biosynthesis  (cytosol)
   Genes: CORGL_RS07395 and CORGL_RS06790 and CORGL_RS07010 and CORGL_RS06620 and CORGL_RS05385 and CORGL_RS07390 and CORGL_RS06820 and CORGL_RS00270 and CORGL_RS06800 and CORGL_RS06745 and CORGL_RS01815 and CORGL_RS06665 and CORGL_RS04450 and CORGL_RS06785 and CORGL_RS06690 and CORGL_RS06675 and CORGL_RS07400 and CORGL_RS07655 and CORGL_RS04290 and CORGL_RS06795 and CORGL_RS06770 and CORGL_RS09095 and CORGL_RS06685 and CORGL_RS06810 and CORGL_RS06780 and CORGL_RS05340 and CORGL_RS06765 and CORGL_RS07520 and CORGL_RS05120 and CORGL_RS04390 and CORGL_RS07005 and CORGL_RS04210 and CORGL_RS07075 and CORGL_RS05200 and CORGL_RS06735 and CORGL_RS05495 and CORGL_RS09085 and CORGL_RS06830 and CORGL_RS05850 and CORGL_RS06725 and CORGL_RS01260 and CORGL_RS03130 and CORGL_RS03565 and CORGL_RS09105 and CORGL_RS06730 and CORGL_RS06720 and CORGL_RS04125 and CORGL_RS07160 and CORGL_RS06715 and CORGL_RS03135 and CORGL_RS05435 and CORGL_RS07340 and CORGL_RS04420 and CORGL_RS04445 and CORGL_RS04160 and CORGL_RS06920 and CORGL_RS03405 and CORGL_RS06760 and CORGL_RS06680 and CORGL_RS06805 and CORGL_RS06775 and CORGL_RS06740 and CORGL_RS04465 and CORGL_RS06815 and CORGL_RS06835 and CORGL_RS06750 and CORGL_RS07560 and CORGL_RS07650 and CORGL_RS05520 and CORGL_RS04385 and CORGL_RS07335 and CORGL_RS09225 and CORGL_RS06925

60. 14-methyl-3-oxo-pentadecanoyl-ACP:NADP+ oxidoreductase (rxn05430_c0), EC 1.1.1.0
   NADPH + H+ + 14-methyl-3-oxo-pentadecanoyl-ACP <-> NADP + 14-methyl-3-hydroxy-pentadecanoyl-ACP  (cytosol)
   Genes: CORGL_RS02755

61. isohexadecanoyl-Diacylglycerol kinase (rxn10258_c0), EC 2.7.1.107
   ATP + 1,2-Diisohexadecanoyl-sn-glycerol <-> ADP + 1,2-diisohexadecanoyl-sn-glycerol 3-phosphate  (cytosol)
   Genes: CORGL_RS04250

62. isohexadecanoyl-phosphatidate cytidylyltransferase (rxn10225_c0), EC 2.7.7.41
   CTP + 1,2-diisohexadecanoyl-sn-glycerol 3-phosphate <-> PPi + H+ + CDP-1,2-diisohexadecanoylglycerol  (cytosol)
   Genes: CORGL_RS04525

63. isohexadecanoyl-CDPdiacylglycerol:sn-glycerol-3-phosphate 3-phosphatidyltransferase (rxn10264_c0), EC 2.7.8.5
   Glycerol-3-phosphate + CDP-1,2-diisohexadecanoylglycerol <-> CMP + Diisohexadecanoylphosphatidylglycerophosphate  (cytosol)
   Genes: CORGL_RS05025 and CORGL_RS04905

64. ATP:D-fructose 6-phosphotransferase (rxn00547_c0), EC 2.7.1.1, 2.7.1.4
   ATP + D-Fructose <-> ADP + H+ + D-fructose-6-phosphate  (cytosol)
   Genes: CORGL_RS08045
   KEGG R00760

65. D-mannose-6-phosphate aldose-ketose-isomerase (rxn00559_c0), EC 5.3.1.8
   D-mannose-6-phosphate <-> D-fructose-6-phosphate  (cytosol)
   Genes: CORGL_RS07515
   KEGG R00772

66. D-glucose-6-phosphate aldose-ketose-isomerase (rxn00558_c0), EC 5.3.1.9
   D-glucose-6-phosphate <-> D-fructose-6-phosphate  (cytosol)
   Genes: CORGL_RS03585
   KEGG R00771

67. isoheptadecanoyl-Diacylglycerol kinase (rxn10253_c0), EC 2.7.1.107
   ATP + 1,2-Diisoheptadecanoyl-sn-glycerol <-> ADP + 1,2-diisoheptadecanoyl-sn-glycerol 3-phosphate  (cytosol)
   Genes: CORGL_RS04250

68. isoheptadecanoyl-phosphatidate cytidylyltransferase (rxn10220_c0), EC 2.7.7.41
   CTP + 1,2-diisoheptadecanoyl-sn-glycerol 3-phosphate <-> PPi + H+ + CDP-1,2-diisoheptadecanoylglycerol  (cytosol)
   Genes: CORGL_RS04525

69. isoheptadecanoyl-CDPdiacylglycerol:sn-glycerol-3-phosphate 3-phosphatidyltransferase (rxn10259_c0), EC 2.7.8.5
   Glycerol-3-phosphate + CDP-1,2-diisoheptadecanoylglycerol <-> CMP + Diisoheptadecanoylphosphatidylglycerophosphate  (cytosol)
   Genes: CORGL_RS05025 and CORGL_RS04905

70. isoheptadecanoyl-Phosphatidylglycerophosphate phosphohydrolase (rxn10265_c0), EC 3.1.3.27
   H2O + Diisoheptadecanoylphosphatidylglycerophosphate -> Phosphate + H+ + Diisoheptadecanoylphosphatidylglycerol  (cytosol)

71. isoheptadecanoyl-cardiolipin synthase (rxn10337_c0)
   2 Diisoheptadecanoylphosphatidylglycerol -> Glycerol + Isoheptadecanoylcardiolipin (B. subtilis)  (cytosol)

72. isoheptadecanoyl-CDPdiacylglycerol-serine O-phosphatidyltransferase (rxn10226_c0), EC 2.7.8.8
   L-Serine + CDP-1,2-diisoheptadecanoylglycerol -> CMP + 2 H+ + Diisoheptadecanoylphosphatidylserine  (cytosol)

73. isoheptadecanoyl-phosphatidylserine decarboxylase (rxn10232_c0), EC 4.1.1.65
   2 H+ + Diisoheptadecanoylphosphatidylserine -> CO2 + Diisoheptadecanoylphosphatidylethanolamine  (cytosol)

74. isotetradecanoyl-glycerol-3-phosphate O-acyltransferase (rxn10207_c0), EC 2.3.1.15
   Glycerol-3-phosphate + fa1coa -> CoA + 1-isotetradecanoyl-sn-glycerol 3-phosphate  (cytosol)
   Genes: CORGL_RS04650 and CORGL_RS05380

75. isotetradecanoyl-1-acylglycerol-3-phosphate O-acyltransferase (rxn10216_c0), EC 2.3.1.51
   fa1coa + 1-isotetradecanoyl-sn-glycerol 3-phosphate -> CoA + H+ + 1,2-diisotetradecanoyl-sn-glycerol 3-phosphate  (cytosol)
   Genes: CORGL_RS04630

76. isotetradecanoyl-phosphatidate cytidylyltransferase (rxn10222_c0), EC 2.7.7.41
   CTP + 1,2-diisotetradecanoyl-sn-glycerol 3-phosphate <-> PPi + H+ + CDP-1,2-diisotetradecanoylglycerol  (cytosol)
   Genes: CORGL_RS04525

77. isotetradecanoyl-CDPdiacylglycerol:sn-glycerol-3-phosphate 3-phosphatidyltransferase (rxn10261_c0), EC 2.7.8.5
   Glycerol-3-phosphate + CDP-1,2-diisotetradecanoylglycerol <-> CMP + Diisotetradecanoylphosphatidylglycerophosphate  (cytosol)
   Genes: CORGL_RS05025 and CORGL_RS04905

78. isotetradecanoyl-Diacylglycerol kinase (rxn10255_c0), EC 2.7.1.107
   ATP + 1,2-Diisotetradecanoyl-sn-glycerol <-> ADP + 1,2-diisotetradecanoyl-sn-glycerol 3-phosphate  (cytosol)
   Genes: CORGL_RS04250

79. myristoyl-glycerol-3-phosphate O-acyltransferase (rxn10203_c0), EC 2.3.1.15
   Glycerol-3-phosphate + Myristoyl-CoA -> CoA + 1-tetradecanoyl-sn-glycerol 3-phosphate  (cytosol)
   Genes: CORGL_RS04650 and CORGL_RS05380

80. myristoyl-1-acylglycerol-3-phosphate O-acyltransferase (rxn10212_c0), EC 2.3.1.51
   H+ + Myristoyl-CoA + 1-tetradecanoyl-sn-glycerol 3-phosphate -> CoA + 1,2-ditetradecanoyl-sn-glycerol 3-phosphate  (cytosol)
   Genes: CORGL_RS04630

81. citrate oxaloacetate-lyase (forming acetate from the pro-S carboxymethyl group of citrate) (rxn00265_c0), EC 4.1.3.6
   Citrate <-> Acetate + Oxaloacetate  (cytosol)
   Genes: CORGL_RS02940 or CORGL_RS02945 or CORGL_RS02935
   KEGG R00362

82. isopentadecanoyl-lipoteichoic acid synthesis (n=24), linked, N-acetylglucosamine substituted (rxn10313_c0), EC 2.7.8.-
   24 UDP-N-acetylglucosamine + Isopentadecanoyllipoteichoic acid (n=24), linked, unsubstituted <-> 24 UDP + Isopentadecanoyllipoteichoic acid (n=24), linked, N-acetyl-D-glucosamine  (cytosol)
   Genes: CORGL_RS03400

83. rxn04132 (rxn04132_c0)
   H2O + 5-Hydroxyisourate -> CO2 + H+ + (R)-Allantoin  (cytosol)
   KEGG R06063

84. isohexadecanoyl-glycerol-3-phosphate O-acyltransferase (rxn10210_c0), EC 2.3.1.15
   Glycerol-3-phosphate + fa6coa -> CoA + 1-isohexadecanoyl-sn-glycerol 3-phosphate  (cytosol)
   Genes: CORGL_RS04650 and CORGL_RS05380

85. isohexadecanoyl-1-acylglycerol-3-phosphate O-acyltransferase (rxn10219_c0), EC 2.3.1.51
   fa6coa + 1-isohexadecanoyl-sn-glycerol 3-phosphate -> CoA + H+ + 1,2-diisohexadecanoyl-sn-glycerol 3-phosphate  (cytosol)
   Genes: CORGL_RS04630